Pathway: Biosynthesis of cofactors - Bradyrhizobium sp. CCGE-LA001 (part 2 of 2)
KEGG pathway brc01240
Organism: Bradyrhizobium sp. CCGE-LA001 (Prokaryotes > Bacteria > Alphaproteobacteria > Bradyrhizobium)
Genes are placed on KEGG's reference pathway by orthology. The organism may not use every step.
Only part of this genome's gene assignments is listed here.

## Riboflavin biosynthesis, plants and bacteria, GTP => riboflavin/FMN/FAD (module M00125, partly present)
(4) 5-Amino-6-(5'-phospho-D-ribitylamino)uracil => 5-Amino-6-(1-D-ribitylamino)uracil. Reaction R07280.
(5) New starting compound: D-Ribulose 5-phosphate => L-3,4-Dihydroxybutan-2-one 4-phosphate. D-Ribulose 5-phosphate <=> L-3,4-Dihydroxybutan-2-one 4-phosphate + Formate (R07281, EC 4.1.99.12). Catalysed by 3,4-dihydroxy 2-butanone 4-phosphate synthase / GTP cyclohydrolase II: BCCGELA001_11415.
(6) 5-Amino-6-(1-D-ribitylamino)uracil + L-3,4-Dihydroxybutan-2-one 4-phosphate => 6,7-Dimethyl-8-(D-ribityl)lumazine. 5-Amino-6-(1-D-ribitylamino)uracil + L-3,4-Dihydroxybutan-2-one 4-phosphate <=> 6,7-Dimethyl-8-(D-ribityl)lumazine + 2 H2O + Orthophosphate (R04457, EC 2.5.1.78). Catalysed by 6,7-dimethyl-8-ribityllumazine synthase: BCCGELA001_06640, BCCGELA001_21320.
(7) 6,7-Dimethyl-8-(D-ribityl)lumazine => Riboflavin. 2 6,7-Dimethyl-8-(D-ribityl)lumazine <=> Riboflavin + 5-Amino-6-(1-D-ribitylamino)uracil (R00066, EC 2.5.1.9). Catalysed by riboflavin synthase: BCCGELA001_21325.
(8) Riboflavin => FMN. ATP + Riboflavin <=> ADP + FMN (R00549, EC 2.7.1.26). Catalysed by riboflavin kinase / FMN adenylyltransferase: BCCGELA001_06450.
(9) FMN => FAD. ATP + FMN <=> Diphosphate + FAD (R00161, EC 2.7.7.2). Catalysed by riboflavin kinase / FMN adenylyltransferase: BCCGELA001_06450.

## Pimeloyl-ACP biosynthesis, BioC-BioH pathway, malonyl-ACP => pimeloyl-ACP (module M00572, partly present)
(1) Malonyl-[acyl-carrier protein] => Malonyl-[acp] methyl ester. Reaction R09543.
(2) Malonyl-[acp] methyl ester => 3-Ketoglutaryl-[acp] methyl ester. Malonyl-[acp] methyl ester + Malonyl-[acyl-carrier protein] <=> 3-Ketoglutaryl-[acp] methyl ester + CO2 + Acyl-carrier protein (R10115, EC 2.3.1.179, 2.3.1.41). Catalysed by 3-oxoacyl-[acyl-carrier-protein] synthase I: BCCGELA001_00275; 3-oxoacyl-[acyl-carrier-protein] synthase II: BCCGELA001_15825, BCCGELA001_15830, BCCGELA001_16995, BCCGELA001_27130.
(3) 3-Ketoglutaryl-[acp] methyl ester => 3-Hydroxyglutaryl-[acp] methyl ester. 3-Ketoglutaryl-[acp] methyl ester + NADPH + H+ <=> 3-Hydroxyglutaryl-[acp] methyl ester + NADP+ (R10116, EC 1.1.1.100). Catalysed by 3-oxoacyl-[acyl-carrier protein] reductase: BCCGELA001_03265, BCCGELA001_04185, BCCGELA001_05460, BCCGELA001_09650, BCCGELA001_12260, BCCGELA001_13560, BCCGELA001_16985, BCCGELA001_23970, BCCGELA001_25455, BCCGELA001_32440, BCCGELA001_32445, BCCGELA001_33265.
(4) 3-Hydroxyglutaryl-[acp] methyl ester => Enoylglutaryl-[acp] methyl ester. 3-Hydroxyglutaryl-[acp] methyl ester <=> Enoylglutaryl-[acp] methyl ester + H2O (R10117, EC 4.2.1.59). Catalysed by 3-hydroxyacyl-[acyl-carrier-protein] dehydratase: BCCGELA001_15835, BCCGELA001_20550.
(5) Enoylglutaryl-[acp] methyl ester => Glutaryl-[acp] methyl ester. Enoylglutaryl-[acp] methyl ester + NADPH + H+ <=> Glutaryl-[acp] methyl ester + NADP+ (R10118, EC 1.3.1.10). Catalysed by enoyl-[acyl-carrier protein] reductase I: BCCGELA001_00270, BCCGELA001_11490, BCCGELA001_19275.
(6) Glutaryl-[acp] methyl ester => 3-Ketopimeloyl-[acp] methyl ester. Glutaryl-[acp] methyl ester + Malonyl-[acyl-carrier protein] <=> 3-Ketopimeloyl-[acp] methyl ester + CO2 + Acyl-carrier protein (R10119, EC 2.3.1.179, 2.3.1.41). Catalysed by 3-oxoacyl-[acyl-carrier-protein] synthase I: BCCGELA001_00275; 3-oxoacyl-[acyl-carrier-protein] synthase II: BCCGELA001_15825, BCCGELA001_15830, BCCGELA001_16995, BCCGELA001_27130.
(7) 3-Ketopimeloyl-[acp] methyl ester => 3-Hydroxypimeloyl-[acp] methyl ester. 3-Ketopimeloyl-[acp] methyl ester + NADPH + H+ <=> 3-Hydroxypimeloyl-[acp] methyl ester + NADP+ (R10120, EC 1.1.1.100). Catalysed by 3-oxoacyl-[acyl-carrier protein] reductase: BCCGELA001_03265, BCCGELA001_04185, BCCGELA001_05460, BCCGELA001_09650, BCCGELA001_12260, BCCGELA001_13560, BCCGELA001_16985, BCCGELA001_23970, BCCGELA001_25455, BCCGELA001_32440, BCCGELA001_32445, BCCGELA001_33265.
(8) 3-Hydroxypimeloyl-[acp] methyl ester => Enoylpimeloyl-[acp] methyl ester. 3-Hydroxypimeloyl-[acp] methyl ester <=> Enoylpimeloyl-[acp] methyl ester + H2O (R10121, EC 4.2.1.59). Catalysed by 3-hydroxyacyl-[acyl-carrier-protein] dehydratase: BCCGELA001_15835, BCCGELA001_20550.
(9) Enoylpimeloyl-[acp] methyl ester => Pimeloyl-[acyl-carrier protein] methyl ester. Enoylpimeloyl-[acp] methyl ester + NADPH + H+ <=> Pimeloyl-[acyl-carrier protein] methyl ester + NADP+ (R10122, EC 1.3.1.10). Catalysed by enoyl-[acyl-carrier protein] reductase I: BCCGELA001_00270, BCCGELA001_11490, BCCGELA001_19275.
(10) Pimeloyl-[acyl-carrier protein] methyl ester => Pimeloyl-[acyl-carrier protein]. Reaction R09725.

## De novo pyrimidine biosynthesis, glutamine (+ PRPP) => UMP (module M00051, partly present)
(1) L-Glutamine => Carbamoyl phosphate. 2 ATP + L-Glutamine + HCO3- + H2O <=> 2 ADP + Orthophosphate + L-Glutamate + Carbamoyl phosphate (R00575, EC 6.3.5.5). Catalysed by carbamoyl-phosphate synthase large subunit: BCCGELA001_06995; carbamoyl-phosphate synthase small subunit: BCCGELA001_07015.
(2) Carbamoyl phosphate => N-Carbamoyl-L-aspartate. Carbamoyl phosphate + L-Aspartate <=> Orthophosphate + N-Carbamoyl-L-aspartate (R01397, EC 2.1.3.2). Catalysed by aspartate carbamoyltransferase catalytic subunit: pyrB (BCCGELA001_21630).
(3) N-Carbamoyl-L-aspartate => (S)-Dihydroorotate. (S)-Dihydroorotate + H2O <=> N-Carbamoyl-L-aspartate (R01993, EC 3.5.2.3). Catalysed by dihydroorotase: BCCGELA001_03235, BCCGELA001_21635, BCCGELA001_26995.
(4) (S)-Dihydroorotate => Orotate. (S)-Dihydroorotate + Quinone <=> Orotate + Hydroquinone (R01868, EC 1.3.5.2). Catalysed by dihydroorotate dehydrogenase: BCCGELA001_33945.
(5) Orotate + 5-Phospho-alpha-D-ribose 1-diphosphate => Orotidine 5'-phosphate. Orotidine 5'-phosphate + Diphosphate <=> Orotate + 5-Phospho-alpha-D-ribose 1-diphosphate (R01870, EC 2.4.2.10). Catalysed by orotate phosphoribosyltransferase: BCCGELA001_03650.
(6) Orotidine 5'-phosphate => UMP. Orotidine 5'-phosphate <=> UMP + CO2 (R00965, EC 4.1.1.23). Catalysed by orotidine-5'-phosphate decarboxylase: BCCGELA001_00730.

## NAD biosynthesis, tryptophan => quinolinate => NAD (module M00912, partly present)
(1) L-Tryptophan => L-Formylkynurenine. L-Tryptophan + Oxygen <=> L-Formylkynurenine (R00678, EC 1.13.11.11). Catalysed by tryptophan 2,3-dioxygenase: BCCGELA001_17365.
(2) L-Formylkynurenine => L-Kynurenine. Reaction R01959.
(3) L-Kynurenine => 3-Hydroxy-L-kynurenine. Reaction R01960.
(4) 3-Hydroxy-L-kynurenine => 3-Hydroxyanthranilate. 3-Hydroxy-L-kynurenine + H2O <=> 3-Hydroxyanthranilate + L-Alanine (R02668, EC 3.7.1.3). Catalysed by kynureninase: BCCGELA001_17370.
(5) 3-Hydroxyanthranilate => 2-Amino-3-carboxymuconate semialdehyde. Reaction R02665.
(6) 2-Amino-3-carboxymuconate semialdehyde => Quinolinate. Quinolinate + H2O <=> 2-Amino-3-carboxymuconate semialdehyde (R04293). Non-enzymatic.
(7) Quinolinate => Nicotinate D-ribonucleotide. Reaction R03348 (BCCGELA001_27070), as in step 3 of module M00115.
(8) Nicotinate D-ribonucleotide => Deamino-NAD+. Reaction R03005 (BCCGELA001_02065), as in step 4 of module M00115.
(9) Deamino-NAD+ => NAD+. Reaction R00189 (BCCGELA001_15690), as in step 5 of module M00115. Alternatively: Reaction R00257 (nadE), as in step 5 of module M00115.

## Thiamine biosynthesis, prokaryotes, AIR (+ DXP/glycine) => TMP/TPP (module M00895, partly present)
(1) Sulfur-carrier protein => Adenylyl-[sulfur-carrier protein]. Reaction R07459.
(2) Adenylyl-[sulfur-carrier protein] => Thiocarboxy-[sulfur-carrier protein]. Reaction R07461.
(3) New starting compound: Glycine => Iminoglycine. Glycine + Oxygen <=> Iminoglycine + Hydrogen peroxide (R07463, EC 1.4.3.19). Catalysed by glycine oxidase: BCCGELA001_09720.
(4) 1-Deoxy-D-xylulose 5-phosphate + Iminoglycine + Thiocarboxy-[sulfur-carrier protein] => 2-[(2R,5Z)-2-Carboxy-4-methylthiazol-5(2H)-ylidene]ethyl phosphate. 1-Deoxy-D-xylulose 5-phosphate + Iminoglycine + Thiocarboxy-[sulfur-carrier protein] <=> 2-[(2R,5Z)-2-Carboxy-4-methylthiazol-5(2H)-ylidene]ethyl phosphate + Sulfur-carrier protein + 2 H2O (R10247, EC 2.8.1.10). Catalysed by thiazole synthase: BCCGELA001_09710.
(5) 2-[(2R,5Z)-2-Carboxy-4-methylthiazol-5(2H)-ylidene]ethyl phosphate => 2-(2-Carboxy-4-methylthiazol-5-yl)ethyl phosphate. Reaction R09977.
(6) New starting compound: Aminoimidazole ribotide => 4-Amino-2-methyl-5-(phosphooxymethyl)pyrimidine. Aminoimidazole ribotide + S-Adenosyl-L-methionine <=> 4-Amino-2-methyl-5-(phosphooxymethyl)pyrimidine + 5'-Deoxyadenosine + L-Methionine + Formate + CO (R03472, EC 4.1.99.17). Catalysed by phosphomethylpyrimidine synthase: BCCGELA001_09700.
(7) 4-Amino-2-methyl-5-(phosphooxymethyl)pyrimidine => 4-Amino-5-hydroxymethyl-2-methylpyrimidine diphosphate. ATP + 4-Amino-2-methyl-5-(phosphooxymethyl)pyrimidine <=> ADP + 4-Amino-5-hydroxymethyl-2-methylpyrimidine diphosphate (R04509, EC 2.7.4.7). Catalysed by hydroxymethylpyrimidine/phosphomethylpyrimidine kinase: BCCGELA001_25130.
(8) 4-Amino-5-hydroxymethyl-2-methylpyrimidine diphosphate + 2-(2-Carboxy-4-methylthiazol-5-yl)ethyl phosphate => Thiamin monophosphate. 4-Amino-5-hydroxymethyl-2-methylpyrimidine diphosphate + 2-(2-Carboxy-4-methylthiazol-5-yl)ethyl phosphate <=> Thiamin monophosphate + Diphosphate + CO2 (R10712, EC 2.5.1.3). Catalysed by thiamine-phosphate pyrophosphorylase: BCCGELA001_09705, BCCGELA001_32330.
(9) Thiamin monophosphate => Thiamin diphosphate. ATP + Thiamin monophosphate <=> ADP + Thiamin diphosphate (R00617, EC 2.7.4.16). Catalysed by thiamine-monophosphate kinase: BCCGELA001_21310.

## Ubiquinone biosynthesis, prokaryotes, chorismate (+ polyprenyl-PP) => ubiquinol (module M00117, partly present)
(1) Chorismate <=> 4-Hydroxybenzoate. Reaction R01302.
(2) 4-Hydroxybenzoate + all-trans-Polyprenyl diphosphate => 4-Hydroxy-3-polyprenylbenzoate. all-trans-Polyprenyl diphosphate + 4-Hydroxybenzoate <=> 4-Hydroxy-3-polyprenylbenzoate + Diphosphate (R05000, EC 2.5.1.39). Catalysed by 4-hydroxybenzoate polyprenyltransferase: BCCGELA001_06260.
(3) 4-Hydroxy-3-polyprenylbenzoate => 2-Polyprenylphenol. Reaction R04985.
(4) 2-Polyprenylphenol => 2-Polyprenyl-6-hydroxyphenol. Reaction R08768.
(5) 2-Polyprenyl-6-hydroxyphenol => 2-Polyprenyl-6-methoxyphenol. 2-Polyprenyl-6-hydroxyphenol + S-Adenosyl-L-methionine <=> 2-Polyprenyl-6-methoxyphenol + S-Adenosyl-L-homocysteine (R08769, EC 2.1.1.222). Catalysed by 2-polyprenyl-6-hydroxyphenyl methylase / 3-demethylubiquinone-9 3-methyltransferase: BCCGELA001_02770.
(6) 2-Polyprenyl-6-methoxyphenol => 2-Methoxy-6-all-trans-polyprenyl-1,4-benzoquinol. 2-Polyprenyl-6-methoxyphenol + Oxygen <=> 2-Methoxy-6-all-trans-polyprenyl-1,4-benzoquinol + H2O (R12658, EC 1.14.13.-). Catalysed by 2-octaprenyl-6-methoxyphenol hydroxylase: BCCGELA001_01115, BCCGELA001_19635.
(7) 2-Methoxy-6-all-trans-polyprenyl-1,4-benzoquinol => 5-Methoxy-2-methyl-3-(all-trans-polyprenyl)benzene-1,4-diol. S-Adenosyl-L-methionine + 2-Methoxy-6-all-trans-polyprenyl-1,4-benzoquinol <=> S-Adenosyl-L-homocysteine + 5-Methoxy-2-methyl-3-(all-trans-polyprenyl)benzene-1,4-diol (R09737, EC 2.1.1.201). Catalysed by demethylmenaquinone methyltransferase / 2-methoxy-6-polyprenyl-1,4-benzoquinol methylase: BCCGELA001_00335.
(8) 5-Methoxy-2-methyl-3-(all-trans-polyprenyl)benzene-1,4-diol => 3-Demethylubiquinol. Reaction R12067.
(9) 3-Demethylubiquinol => Ubiquinol. S-Adenosyl-L-methionine + 3-Demethylubiquinol <=> S-Adenosyl-L-homocysteine + Ubiquinol (R12657, EC 2.1.1.64). Catalysed by 2-polyprenyl-6-hydroxyphenyl methylase / 3-demethylubiquinone-9 3-methyltransferase: BCCGELA001_02770.

## Pyridoxal phosphate biosynthesis, erythrose-4P => pyridoxal-P (module M00124, partly present)
(1) D-Erythrose 4-phosphate <=> 4-Phospho-D-erythronate. Reaction R01825.
(2) 4-Phospho-D-erythronate <=> 2-Oxo-3-hydroxy-4-phosphobutanoate. Reaction R04210.
(3) 2-Oxo-3-hydroxy-4-phosphobutanoate <=> O-Phospho-4-hydroxy-L-threonine. O-Phospho-4-hydroxy-L-threonine + 2-Oxoglutarate <=> 2-Oxo-3-hydroxy-4-phosphobutanoate + L-Glutamate (R05085, EC 2.6.1.52). Catalysed by phosphoserine aminotransferase: BCCGELA001_06890.
(4) O-Phospho-4-hydroxy-L-threonine => 2-Amino-3-oxo-4-phosphonooxybutyrate. O-Phospho-4-hydroxy-L-threonine + NAD+ <=> 2-Amino-3-oxo-4-phosphonooxybutyrate + NADH + H+ (R05681, EC 1.1.1.262). Catalysed by 4-hydroxythreonine-4-phosphate dehydrogenase: pdxA (BCCGELA001_17085), BCCGELA001_18280.
(5) 2-Amino-3-oxo-4-phosphonooxybutyrate => 3-Amino-2-oxopropyl phosphate. 2-Amino-3-oxo-4-phosphonooxybutyrate <=> 3-Amino-2-oxopropyl phosphate + CO2 (R07406, EC 1.1.1.262). Catalysed by 4-hydroxythreonine-4-phosphate dehydrogenase: pdxA, BCCGELA001_18280.
(6) 3-Amino-2-oxopropyl phosphate => Pyridoxine phosphate. 3-Amino-2-oxopropyl phosphate + 1-Deoxy-D-xylulose 5-phosphate <=> Pyridoxine phosphate + Orthophosphate + 2 H2O (R05838, EC 2.6.99.2). Catalysed by pyridoxine 5-phosphate synthase: BCCGELA001_21480.
(7) Pyridoxine phosphate => Pyridoxal phosphate. Pyridoxine phosphate + Oxygen <=> Hydrogen peroxide + Pyridoxal phosphate (R00278, EC 1.4.3.5). Catalysed by pyridoxamine 5'-phosphate oxidase: BCCGELA001_11465.

## C1-unit interconversion, prokaryotes (module M00140, partly present)
(1) Tetrahydrofolate => 5,10-Methylenetetrahydrofolate. 5,10-Methylenetetrahydrofolate + Glycine + H2O <=> Tetrahydrofolate + L-Serine (R00945, EC 2.1.2.1). Catalysed by glycine hydroxymethyltransferase: glyA (BCCGELA001_21340).
(2) 5,10-Methylenetetrahydrofolate <=> 5,10-Methenyltetrahydrofolate. 5,10-Methylenetetrahydrofolate + NADP+ <=> 5,10-Methenyltetrahydrofolate + NADPH (R01220, EC 1.5.1.5). Catalysed by methylenetetrahydrofolate dehydrogenase (NADP+) / methenyltetrahydrofolate cyclohydrolase: BCCGELA001_01450, BCCGELA001_29450.
(3) 5,10-Methenyltetrahydrofolate <=> 10-Formyltetrahydrofolate. 5,10-Methenyltetrahydrofolate + H2O <=> 10-Formyltetrahydrofolate + H+ (R01655, EC 3.5.4.9). Catalysed by methylenetetrahydrofolate dehydrogenase (NADP+) / methenyltetrahydrofolate cyclohydrolase: BCCGELA001_01450, BCCGELA001_29450.
(4) 10-Formyltetrahydrofolate => Tetrahydrofolate. Reaction R00943.

## Further reactions
- Demethylmenaquinol => Menaquinol. Demethylmenaquinol + S-Adenosyl-L-methionine <=> Menaquinol + S-Adenosyl-L-homocysteine (R09736, EC 2.1.1.163). Catalysed by demethylmenaquinone methyltransferase / 2-methoxy-6-polyprenyl-1,4-benzoquinol methylase: BCCGELA001_00335.
- Coproporphyrin III => Fe-coproporphyrin III. Fe-coproporphyrin III + 2 H+ <=> Coproporphyrin III + Fe2+ (R11329, EC 4.99.1.9). Catalysed by protoporphyrin/coproporphyrin ferrochelatase: hemH.
- Glycine => 5-Aminolevulinate. Succinyl-CoA + Glycine <=> 5-Aminolevulinate + CoA + CO2 (R00830, EC 2.3.1.37). Catalysed by 5-aminolevulinate synthase: BCCGELA001_33620.
- Sirohydrochlorin => Siroheme. Siroheme + 2 H+ <=> Fe2+ + Sirohydrochlorin (R02864, EC 4.99.1.4). Catalysed by uroporphyrin-III C-methyltransferase / precorrin-2 dehydrogenase / sirohydrochlorin ferrochelatase: BCCGELA001_32525.
- D-Glucose 1-phosphate => UDP-glucose. UTP + D-Glucose 1-phosphate <=> Diphosphate + UDP-glucose (R00289, EC 2.7.7.9). Catalysed by UTP--glucose-1-phosphate uridylyltransferase: BCCGELA001_32420.
- UDP-glucose => UDP-glucuronate. UDP-glucose + H2O + 2 NAD+ <=> UDP-glucuronate + 2 NADH + 2 H+ (R00286, EC 1.1.1.22). Catalysed by UDPglucose 6-dehydrogenase: BCCGELA001_03675.
- L-Gulonate => L-Gulono-1,4-lactone. L-Gulono-1,4-lactone + H2O <=> L-Gulonate (R02933, EC 3.1.1.17). Catalysed by gluconolactonase: BCCGELA001_09525, BCCGELA001_10690, BCCGELA001_12620, BCCGELA001_12660, BCCGELA001_13255, BCCGELA001_15025.
- Thiamin monophosphate => Thiamine. Thiamin monophosphate + H2O <=> Thiamine + Orthophosphate (R02135, EC 3.1.3.1). Catalysed by alkaline phosphatase: BCCGELA001_01580.
- 7,8-Diaminononanoate => Dethiobiotin. ATP + 7,8-Diaminononanoate + CO2 <=> ADP + Orthophosphate + Dethiobiotin (R03182, EC 6.3.3.3). Catalysed by dethiobiotin synthetase: BCCGELA001_28665.
- 3-Aminopropanal => beta-Alanine. 3-Aminopropanal + NAD+ + H2O <=> beta-Alanine + NADH + H+ (R00904, EC 1.2.1.3). Catalysed by aldehyde dehydrogenase (NAD+): BCCGELA001_05890, BCCGELA001_12655, BCCGELA001_15665.
- 8-Amino-7-(carboxyamino)nonanoate => Dethiobiotin. 8-Amino-7-(carboxyamino)nonanoate + ATP <=> Dethiobiotin + ADP + Orthophosphate (R12934, EC 6.3.3.3). Catalysed by dethiobiotin synthetase: BCCGELA001_28665.
- Chorismate => 4-Amino-4-deoxychorismate. Chorismate + L-Glutamine <=> 4-Amino-4-deoxychorismate + L-Glutamate (R01716, EC 2.6.1.85). Catalysed by para-aminobenzoate synthetase component I: BCCGELA001_28690.
- Phylloquinone => Phylloquinol. Phylloquinone + NADH + H+ <=> Phylloquinol + NAD+ (R03816, EC 1.6.5.2). Catalysed by NAD(P)H dehydrogenase (quinone): BCCGELA001_06045.
- Heme => Heme O. Heme + H2O + trans,trans-Farnesyl diphosphate <=> Heme O + Diphosphate (R07411, EC 2.5.1.141). Catalysed by heme o synthase: BCCGELA001_33760.
- Heme O => Heme A. Heme O + H2O + 2 Acceptor <=> Heme A + 2 Reduced acceptor (R07412, EC 1.17.99.9). Catalysed by heme a synthase: BCCGELA001_21125.
- GTP => 7,8-Dihydroneopterin 3'-triphosphate. GTP + H2O <=> 7,8-Dihydroneopterin 3'-triphosphate + Formate (R00424, EC 3.5.4.16). Catalysed by GTP cyclohydrolase IA: BCCGELA001_13355, BCCGELA001_23325.
- 7,8-Dihydroneopterin 3'-triphosphate => 6-Pyruvoyltetrahydropterin. 7,8-Dihydroneopterin 3'-triphosphate <=> 6-Pyruvoyltetrahydropterin + Triphosphate (R04286, EC 4.2.3.12). Catalysed by 6-pyruvoyltetrahydropterin/6-carboxytetrahydropterin synthase: BCCGELA001_27375.
- 4-Methyl-5-(2-phosphooxyethyl)thiazole + 4-Amino-5-hydroxymethyl-2-methylpyrimidine diphosphate => Thiamin monophosphate. 4-Amino-5-hydroxymethyl-2-methylpyrimidine diphosphate + 4-Methyl-5-(2-phosphooxyethyl)thiazole <=> Diphosphate + Thiamin monophosphate (R03223, EC 2.5.1.3). Catalysed by thiamine-phosphate pyrophosphorylase: BCCGELA001_09705, BCCGELA001_32330.
- Menaquinone => Menaquinol. Menaquinone + H+ + NADH <=> Menaquinol + NAD+ (R02964, EC 1.6.5.2). Catalysed by NAD(P)H dehydrogenase (quinone): BCCGELA001_06045.
- NAD+ => NADP+. ATP + NAD+ <=> ADP + NADP+ (R00104, EC 2.7.1.23). Catalysed by NAD+ kinase: ppnK (BCCGELA001_23295).
- Dihydrofolate <=> Folate. Dihydrofolate + NAD+ <=> Folate + NADH + H+ (R02235, EC 1.5.1.3). Catalysed by dihydrofolate reductase: BCCGELA001_10385.
- Folate => Tetrahydrofolate. Tetrahydrofolate + 2 NAD+ <=> Folate + 2 NADH + 2 H+ (R00937, EC 1.5.1.3). Catalysed by dihydrofolate reductase: BCCGELA001_10385.
- Tetrahydrofolate <=> THF-L-glutamate. ATP + Tetrahydrofolate + L-Glutamate <=> ADP + Orthophosphate + THF-L-glutamate (R00942, EC 6.3.2.17). Catalysed by dihydrofolate synthase / folylpolyglutamate synthase: BCCGELA001_00400.
- Folate => Tetrahydrofolate. Tetrahydrofolate + 2 NADP+ <=> Folate + 2 NADPH + 2 H+ (R00940, EC 1.5.1.3). Catalysed by dihydrofolate reductase: BCCGELA001_10385.
- Dihydrofolate <=> Folate. Dihydrofolate + NADP+ <=> Folate + NADPH + H+ (R02236, EC 1.5.1.3). Catalysed by dihydrofolate reductase: BCCGELA001_10385.
- UDP-glucuronate <=> UDP-D-galacturonate (R01385, EC 5.1.3.6). Catalysed by UDP-glucuronate 4-epimerase: BCCGELA001_25190.
- Thiamine => 5-(2-Hydroxyethyl)-4-methylthiazole + 4-Amino-5-hydroxymethyl-2-methylpyrimidine. Thiamine + H2O <=> 4-Amino-5-hydroxymethyl-2-methylpyrimidine + 5-(2-Hydroxyethyl)-4-methylthiazole + H+ (R02133, EC 3.5.99.2). Catalysed by thiaminase (transcriptional activator TenA): BCCGELA001_06925.
- 4-Amino-5-hydroxymethyl-2-methylpyrimidine => 4-Amino-2-methyl-5-(phosphooxymethyl)pyrimidine. ATP + 4-Amino-5-hydroxymethyl-2-methylpyrimidine <=> ADP + 4-Amino-2-methyl-5-(phosphooxymethyl)pyrimidine (R03471, EC 2.7.1.49). Catalysed by hydroxymethylpyrimidine/phosphomethylpyrimidine kinase: BCCGELA001_25130.
- Enzyme N6-(dihydrolipoyl)lysine <=> Enzyme N6-(lipoyl)lysine. Enzyme N6-(dihydrolipoyl)lysine + NAD+ <=> Enzyme N6-(lipoyl)lysine + NADH + H+ (R07618, EC 1.8.1.4). Catalysed by dihydrolipoyl dehydrogenase: BCCGELA001_01970, BCCGELA001_20285.
- Pyridoxal <=> Pyridoxal phosphate. ATP + Pyridoxal <=> ADP + Pyridoxal phosphate (R00174, EC 2.7.1.35). Catalysed by pyridoxine kinase: BCCGELA001_17730.
- L-Methionine => S-Adenosyl-L-methionine. Orthophosphate + Diphosphate + S-Adenosyl-L-methionine <=> ATP + L-Methionine + H2O (R00177, EC 2.5.1.6). Catalysed by S-adenosylmethionine synthetase: BCCGELA001_25310.
- Nicotinamide => Nicotinate. Nicotinamide + H2O <=> Nicotinate + Ammonia (R01268, EC 3.5.1.19). Catalysed by nicotinamidase/pyrazinamidase: BCCGELA001_00760, BCCGELA001_19485.
- Nicotinate => Nicotinate D-ribonucleotide. Nicotinate D-ribonucleotide + Diphosphate + ADP + Orthophosphate <=> Nicotinate + 5-Phospho-alpha-D-ribose 1-diphosphate + ATP + H2O + H+ (R01724, EC 6.3.4.21). Catalysed by nicotinate phosphoribosyltransferase: BCCGELA001_28355.
- Cob(I)alamin => Cobamide coenzyme. ATP + Cob(I)alamin <=> Triphosphate + Cobamide coenzyme (R01492, EC 2.5.1.17). Catalysed by cob(I)alamin adenosyltransferase: BCCGELA001_04845; cob(I)alamin adenosyltransferase: BCCGELA001_14675.
- Pyridoxine <=> Pyridoxine phosphate. ATP + Pyridoxine <=> ADP + Pyridoxine phosphate (R01909, EC 2.7.1.35). Catalysed by pyridoxine kinase: BCCGELA001_17730.
- 3-(4-Hydroxyphenyl)pyruvate => Homogentisate. 3-(4-Hydroxyphenyl)pyruvate + Oxygen <=> Homogentisate + CO2 (R02521, EC 1.13.11.27). Catalysed by 4-hydroxyphenylpyruvate dioxygenase: BCCGELA001_11985.
- L-Cysteine => [Enzyme]-S-sulfanylcysteine. [Enzyme]-cysteine + L-Cysteine <=> [Enzyme]-S-sulfanylcysteine + L-Alanine (R07460, EC 2.8.1.7). Catalysed by cysteine desulfurase: BCCGELA001_18085, BCCGELA001_31105.
- Reduced FMN => Dimethylbenzimidazole. Reduced FMN + Oxygen <=> Dimethylbenzimidazole + D-Erythrose 4-phosphate + H2O (R09083, EC 1.13.11.79). Catalysed by 5,6-dimethylbenzimidazole synthase: BCCGELA001_14645.
- 7,8-Dihydrobiopterin => Tetrahydrobiopterin. Tetrahydrobiopterin + NADP+ <=> 7,8-Dihydrobiopterin + NADPH + H+ (R11765, EC 1.5.1.3). Catalysed by dihydrofolate reductase: BCCGELA001_10385.
- THF-polyglutamate <=> THF-polyglutamate. ATP + THF-polyglutamate(n) + L-Glutamate <=> ADP + Orthophosphate + THF-polyglutamate(n+1) (R04241, EC 6.3.2.17). Catalysed by dihydrofolate synthase / folylpolyglutamate synthase: BCCGELA001_00400.

## Modules complete in this genome
- Tetrahydrofolate biosynthesis, GTP => THF (M00126)
- Adenine ribonucleotide biosynthesis, IMP => ADP,ATP (M00049)
- Pyrimidine ribonucleotide biosynthesis, UMP => UDP/UTP,CDP/CTP (M00052)
- NAD biosynthesis, aspartate => quinolinate => NAD (M00115)
- Glutathione biosynthesis, glutamate => glutathione (M00118)
- Pantothenate biosynthesis, valine/L-aspartate => pantothenate (M00119)
- Coenzyme A biosynthesis, pantothenate => CoA (M00120)
- Cobalamin biosynthesis, cobyrinate a,c-diamide => cobalamin (M00122)
- Lipoic acid biosynthesis, plants and bacteria, octanoyl-ACP => dihydrolipoyl-E2/H (M00881)
- Molybdenum cofactor biosynthesis, GTP => molybdenum cofactor (M00880)
- Cobalamin biosynthesis, aerobic, uroporphyrinogen III => precorrin 2 => cobyrinate a,c-diamide (M00925)
